A KEGG organism pathway
Organism: Cycloclasticus sp. PY97N (Prokaryotes > Bacteria > other Gammaproteobacteria > Cycloclasticus)
The steps and any description are KEGG's general ones. This genome's genes are matched to them by orthology.
Only part of this genome's gene assignments is listed here.

Reaction sequence 1 (genes listed for only part of it)
1. Acetyl-[acyl-carrier protein] + Malonyl-[acyl-carrier protein] => Acetoacetyl-[acp]. Acetyl-[acyl-carrier protein] + Malonyl-[acyl-carrier protein] <=> Acetoacetyl-[acp] + CO2 + Acyl-carrier protein (R04355, EC 2.3.1.179). Catalysed by 3-oxoacyl-[acyl-carrier-protein] synthase II: fabF (CPC19_05980).
2. Acetoacetyl-[acp] <=> (3R)-3-Hydroxybutanoyl-[acyl-carrier protein]. (3R)-3-Hydroxybutanoyl-[acyl-carrier protein] + NADP+ <=> Acetoacetyl-[acp] + NADPH + H+ (R04533, EC 1.1.1.100). Catalysed by 3-oxoacyl-[acyl-carrier protein] reductase: fabG (CPC19_05970).
3. (3R)-3-Hydroxybutanoyl-[acyl-carrier protein] <=> But-2-enoyl-[acyl-carrier protein]. (3R)-3-Hydroxybutanoyl-[acyl-carrier protein] <=> But-2-enoyl-[acyl-carrier protein] + H2O (R04428, EC 4.2.1.59). Catalysed by 3-hydroxyacyl-[acyl-carrier-protein] dehydratase: fabZ (CPC19_07600).
4. But-2-enoyl-[acyl-carrier protein] <=> Butyryl-[acp]. Reaction R04429 or R04430.
5. Butyryl-[acp] + Malonyl-[acyl-carrier protein] => 3-Oxohexanoyl-[acp]. Butyryl-[acp] + Malonyl-[acyl-carrier protein] <=> 3-Oxohexanoyl-[acp] + CO2 + Acyl-carrier protein (R04952, EC 2.3.1.179). Catalysed by 3-oxoacyl-[acyl-carrier-protein] synthase II: fabF.
6. 3-Oxohexanoyl-[acp] <=> (3R)-3-Hydroxyhexanoyl-[acyl-carrier protein]. (3R)-3-Hydroxyhexanoyl-[acyl-carrier protein] + NADP+ <=> 3-Oxohexanoyl-[acp] + NADPH + H+ (R04953, EC 1.1.1.100). Catalysed by 3-oxoacyl-[acyl-carrier protein] reductase: fabG.
7. (3R)-3-Hydroxyhexanoyl-[acyl-carrier protein] <=> trans-Hex-2-enoyl-[acp]. (3R)-3-Hydroxyhexanoyl-[acyl-carrier protein] <=> trans-Hex-2-enoyl-[acp] + H2O (R04954, EC 4.2.1.59). Catalysed by 3-hydroxyacyl-[acyl-carrier-protein] dehydratase: fabZ.
8. trans-Hex-2-enoyl-[acp] <=> Hexanoyl-[acp]. Reaction R04955 or R04956.
9. Hexanoyl-[acp] + Malonyl-[acyl-carrier protein] => 3-Oxooctanoyl-[acp]. Hexanoyl-[acp] + Malonyl-[acyl-carrier protein] <=> 3-Oxooctanoyl-[acp] + CO2 + Acyl-carrier protein (R04957, EC 2.3.1.179). Catalysed by 3-oxoacyl-[acyl-carrier-protein] synthase II: fabF.
10. 3-Oxooctanoyl-[acp] <=> (3R)-3-Hydroxyoctanoyl-[acyl-carrier protein]. (3R)-3-Hydroxyoctanoyl-[acyl-carrier protein] + NADP+ <=> 3-Oxooctanoyl-[acp] + NADPH + H+ (R04536, EC 1.1.1.100). Catalysed by 3-oxoacyl-[acyl-carrier protein] reductase: fabG.
11. (3R)-3-Hydroxyoctanoyl-[acyl-carrier protein] <=> trans-Oct-2-enoyl-[acp]. (3R)-3-Hydroxyoctanoyl-[acyl-carrier protein] <=> trans-Oct-2-enoyl-[acp] + H2O (R04537, EC 4.2.1.59). Catalysed by 3-hydroxyacyl-[acyl-carrier-protein] dehydratase: fabZ.
12. trans-Oct-2-enoyl-[acp] <=> Octanoyl-[acp]. Reaction R04958 or R04959.
13. Octanoyl-[acp] + Malonyl-[acyl-carrier protein] => 3-Oxodecanoyl-[acp]. Octanoyl-[acp] + Malonyl-[acyl-carrier protein] <=> 3-Oxodecanoyl-[acp] + CO2 + Acyl-carrier protein (R04960, EC 2.3.1.179). Catalysed by 3-oxoacyl-[acyl-carrier-protein] synthase II: fabF.
14. 3-Oxodecanoyl-[acp] <=> (3R)-3-Hydroxydecanoyl-[acyl-carrier protein]. (3R)-3-Hydroxydecanoyl-[acyl-carrier protein] + NADP+ <=> 3-Oxodecanoyl-[acp] + NADPH (R04534, EC 1.1.1.100). Catalysed by 3-oxoacyl-[acyl-carrier protein] reductase: fabG.
15. (3R)-3-Hydroxydecanoyl-[acyl-carrier protein] <=> trans-Dec-2-enoyl-[acp]. (3R)-3-Hydroxydecanoyl-[acyl-carrier protein] <=> trans-Dec-2-enoyl-[acp] + H2O (R04535, EC 4.2.1.59). Catalysed by 3-hydroxyacyl-[acyl-carrier-protein] dehydratase: fabZ.
16. trans-Dec-2-enoyl-[acp] <=> Decanoyl-[acp]. Reaction R04961 or R04962.
17. Decanoyl-[acp] + Malonyl-[acyl-carrier protein] => 3-Oxododecanoyl-[acp]. Decanoyl-[acp] + Malonyl-[acyl-carrier protein] <=> 3-Oxododecanoyl-[acp] + CO2 + Acyl-carrier protein (R04963, EC 2.3.1.179). Catalysed by 3-oxoacyl-[acyl-carrier-protein] synthase II: fabF.
18. 3-Oxododecanoyl-[acp] <=> (3R)-3-Hydroxydodecanoyl-[acyl-carrier protein]. (3R)-3-Hydroxydodecanoyl-[acyl-carrier protein] + NADP+ <=> 3-Oxododecanoyl-[acp] + NADPH + H+ (R04964, EC 1.1.1.100). Catalysed by 3-oxoacyl-[acyl-carrier protein] reductase: fabG.
19. (3R)-3-Hydroxydodecanoyl-[acyl-carrier protein] <=> trans-Dodec-2-enoyl-[acp]. (3R)-3-Hydroxydodecanoyl-[acyl-carrier protein] <=> trans-Dodec-2-enoyl-[acp] + H2O (R04965, EC 4.2.1.59). Catalysed by 3-hydroxyacyl-[acyl-carrier-protein] dehydratase: fabZ.
20. trans-Dodec-2-enoyl-[acp] <=> Dodecanoyl-[acyl-carrier protein]. Reaction R04724 or R04725.
21. Dodecanoyl-[acyl-carrier protein] + Malonyl-[acyl-carrier protein] => 3-Oxotetradecanoyl-[acp]. Dodecanoyl-[acyl-carrier protein] + Malonyl-[acyl-carrier protein] <=> 3-Oxotetradecanoyl-[acp] + CO2 + Acyl-carrier protein (R04726, EC 2.3.1.179). Catalysed by 3-oxoacyl-[acyl-carrier-protein] synthase II: fabF.
22. 3-Oxotetradecanoyl-[acp] <=> (3R)-3-Hydroxytetradecanoyl-[acyl-carrier protein]. (3R)-3-Hydroxytetradecanoyl-[acyl-carrier protein] + NADP+ <=> 3-Oxotetradecanoyl-[acp] + NADPH + H+ (R04566, EC 1.1.1.100). Catalysed by 3-oxoacyl-[acyl-carrier protein] reductase: fabG.
23. (3R)-3-Hydroxytetradecanoyl-[acyl-carrier protein] <=> trans-Tetradec-2-enoyl-[acp]. (3R)-3-Hydroxytetradecanoyl-[acyl-carrier protein] <=> trans-Tetradec-2-enoyl-[acp] + H2O (R04568, EC 4.2.1.59). Catalysed by 3-hydroxyacyl-[acyl-carrier-protein] dehydratase: fabZ.
24. trans-Tetradec-2-enoyl-[acp] <=> Tetradecanoyl-[acp]. Reaction R04966 or R04967.
25. Tetradecanoyl-[acp] + Malonyl-[acyl-carrier protein] => 3-Oxohexadecanoyl-[acp]. Tetradecanoyl-[acp] + Malonyl-[acyl-carrier protein] <=> 3-Oxohexadecanoyl-[acp] + CO2 + Acyl-carrier protein (R04968, EC 2.3.1.179). Catalysed by 3-oxoacyl-[acyl-carrier-protein] synthase II: fabF.
26. 3-Oxohexadecanoyl-[acp] <=> (3R)-3-Hydroxypalmitoyl-[acyl-carrier protein]. (3R)-3-Hydroxypalmitoyl-[acyl-carrier protein] + NADP+ <=> 3-Oxohexadecanoyl-[acp] + NADPH + H+ (R04543, EC 1.1.1.100). Catalysed by 3-oxoacyl-[acyl-carrier protein] reductase: fabG.
27. (3R)-3-Hydroxypalmitoyl-[acyl-carrier protein] <=> trans-Hexadec-2-enoyl-[acp]. (3R)-3-Hydroxypalmitoyl-[acyl-carrier protein] <=> trans-Hexadec-2-enoyl-[acp] + H2O (R04544, EC 4.2.1.59). Catalysed by 3-hydroxyacyl-[acyl-carrier-protein] dehydratase: fabZ.
28. trans-Hexadec-2-enoyl-[acp] <=> Hexadecanoyl-[acp]. Reaction R04969 or R04970.

Reaction sequence 2 (genes listed for only part of it)
1. Acetyl-CoA <=> Malonyl-CoA. ATP + Acetyl-CoA + HCO3- <=> ADP + Orthophosphate + Malonyl-CoA (R00742, EC 6.4.1.2). Catalysed by acetyl-CoA carboxylase, biotin carboxylase subunit: accC (CPC19_03545); acetyl-CoA carboxylase carboxyl transferase subunit alpha: CPC19_07575; acetyl-CoA carboxylase carboxyl transferase subunit beta: CPC19_07285; acetyl-CoA carboxylase biotin carboxyl carrier protein: accB (CPC19_03550).
2. Malonyl-CoA => Malonyl-[acyl-carrier protein]. Malonyl-CoA + Acyl-carrier protein <=> CoA + Malonyl-[acyl-carrier protein] (R01626, EC 2.3.1.39). Catalysed by [acyl-carrier-protein] S-malonyltransferase: fabD (CPC19_05965).
3. From the substrate of step 1: Acetyl-CoA => Acetyl-[acyl-carrier protein]. Reaction R01624.
4. Acetyl-[acyl-carrier protein] + Malonyl-[acyl-carrier protein] => Acetoacetyl-[acp]. Reaction R04355 (fabF), as in step 1 of reaction sequence 1.

Further reactions
  Hexadecanoic acid => Palmitoyl-CoA. ATP + Hexadecanoic acid + CoA <=> AMP + Palmitoyl-CoA + Diphosphate (R01280, EC 6.2.1.3). Catalysed by long-chain-fatty-acid---CoA ligase: CPC19_04720, CPC19_08545, CPC19_09205.
  Acyl-[acyl-carrier protein] + Malonyl-[acyl-carrier protein] => 3-Oxoacyl-[acyl-carrier protein]. Acyl-[acyl-carrier protein] + Malonyl-[acyl-carrier protein] <=> 3-Oxoacyl-[acyl-carrier protein] + CO2 + Acyl-carrier protein (R02768, EC 2.3.1.179). Catalysed by 3-oxoacyl-[acyl-carrier-protein] synthase II: fabF.
  3-Oxoacyl-[acyl-carrier protein] <=> (3R)-3-Hydroxyacyl-[acyl-carrier protein]. (3R)-3-Hydroxyacyl-[acyl-carrier protein] + NADP+ <=> 3-Oxoacyl-[acyl-carrier protein] + NADPH + H+ (R02767, EC 1.1.1.100). Catalysed by 3-oxoacyl-[acyl-carrier protein] reductase: fabG.
  (3R)-3-Hydroxyacyl-[acyl-carrier protein] <=> trans-2,3-Dehydroacyl-[acyl-carrier protein]. (3R)-3-Hydroxyacyl-[acyl-carrier protein] <=> trans-2,3-Dehydroacyl-[acyl-carrier protein] + H2O (R10208, EC 4.2.1.59). Catalysed by 3-hydroxyacyl-[acyl-carrier-protein] dehydratase: fabZ.
  Hexadecanoyl-[acp] + Malonyl-[acyl-carrier protein] => 3-Oxostearoyl-[acp]. Hexadecanoyl-[acp] + Malonyl-[acyl-carrier protein] <=> 3-Oxostearoyl-[acp] + Acyl-carrier protein + CO2 (R07762, EC 2.3.1.179). Catalysed by 3-oxoacyl-[acyl-carrier-protein] synthase II: fabF.
  3-Oxostearoyl-[acp] <=> (3R)-3-Hydroxyoctadecanoyl-[acyl-carrier protein]. 3-Oxostearoyl-[acp] + NADPH + H+ <=> (3R)-3-Hydroxyoctadecanoyl-[acyl-carrier protein] + NADP+ (R07763, EC 1.1.1.100). Catalysed by 3-oxoacyl-[acyl-carrier protein] reductase: fabG.
  (3R)-3-Hydroxyoctadecanoyl-[acyl-carrier protein] <=> (2E)-Octadecenoyl-[acp]. (3R)-3-Hydroxyoctadecanoyl-[acyl-carrier protein] <=> (2E)-Octadecenoyl-[acp] + H2O (R07764, EC 2.3.1.-, 4.2.1.-). Catalysed by 3-hydroxyacyl-[acyl-carrier-protein] dehydratase: fabZ.
  Long-chain fatty acid => Long-chain acyl-CoA. ATP + Long-chain fatty acid + CoA <=> AMP + Diphosphate + Long-chain acyl-CoA (R00390, EC 6.2.1.3). Catalysed by long-chain-fatty-acid---CoA ligase: CPC19_04720, CPC19_08545, CPC19_09205.

This pathway is Fatty acid biosynthesis - Cycloclasticus sp. PY97N.
KEGG pathway cyy00061
Class: Metabolism > Lipid metabolism

Modules complete in this genome
  beta-Oxidation, acyl-CoA synthesis (M00086)
  Fatty acid biosynthesis, elongation (M00083)
